Pathway: Metabolic pathways - Microbacterium aurantiacum (part 1 of 6)
KEGG pathway mcw01100
Organism: Microbacterium aurantiacum (Prokaryotes > Bacteria > Actinomycetota > Microbacterium)
Derived from the reference map by orthology, which does not show that the pathway is active here.
Only part of this genome's gene assignments is listed here.
Class: Pathway map

Citrate cycle (TCA cycle, Krebs cycle) (module M00009, complete in this genome)
1) Acetyl-CoA + Oxaloacetate <=> Citrate. Citrate + CoA <=> Acetyl-CoA + H2O + Oxaloacetate (R00351, EC 2.3.3.1, 2.3.3.5). Catalysed by citrate synthase: A8L33_12130; 2-methylcitrate synthase: A8L33_02165.
2) Citrate <=> Isocitrate. Citrate <=> cis-Aconitate + H2O (R01325, EC 4.2.1.3). Catalysed by aconitate hydratase: acnA (A8L33_10395). Then: Isocitrate <=> cis-Aconitate + H2O (R01900, EC 4.2.1.3). Catalysed by aconitate hydratase: acnA. Alternatively: Citrate <=> Isocitrate (R01324, EC 4.2.1.3). Catalysed by aconitate hydratase: acnA.
3) Isocitrate <=> 2-Oxoglutarate. Isocitrate + NADP+ <=> Oxalosuccinate + NADPH + H+ (R01899, EC 1.1.1.42). Catalysed by isocitrate dehydrogenase: A8L33_06920. Then: Oxalosuccinate <=> 2-Oxoglutarate + CO2 (R00268, EC 1.1.1.42). Catalysed by isocitrate dehydrogenase: A8L33_06920. Alternatively: Isocitrate + NADP+ <=> 2-Oxoglutarate + CO2 + NADPH + H+ (R00267, EC 1.1.1.42). Catalysed by isocitrate dehydrogenase: A8L33_06920.
4) 2-Oxoglutarate + Enzyme N6-(lipoyl)lysine => [Dihydrolipoyllysine-residue succinyltransferase] S-succinyldihydrolipoyllysine. 2-Oxoglutarate + Thiamin diphosphate <=> 3-Carboxy-1-hydroxypropyl-ThPP + CO2 (R00621, EC 1.2.4.2). Catalysed by multifunctional 2-oxoglutarate metabolism enzyme: kgd (A8L33_07710). Then: 3-Carboxy-1-hydroxypropyl-ThPP + Enzyme N6-(lipoyl)lysine <=> [Dihydrolipoyllysine-residue succinyltransferase] S-succinyldihydrolipoyllysine + Thiamin diphosphate (R03316, EC 1.2.4.2). Catalysed by multifunctional 2-oxoglutarate metabolism enzyme: kgd. Alternatively: 2-Oxoglutarate + Enzyme N6-(lipoyl)lysine <=> [Dihydrolipoyllysine-residue succinyltransferase] S-succinyldihydrolipoyllysine + CO2 (R01700, EC 1.2.4.2). Catalysed by multifunctional 2-oxoglutarate metabolism enzyme: kgd.
5) [Dihydrolipoyllysine-residue succinyltransferase] S-succinyldihydrolipoyllysine => Succinyl-CoA + Enzyme N6-(dihydrolipoyl)lysine. Succinyl-CoA + Enzyme N6-(dihydrolipoyl)lysine <=> CoA + [Dihydrolipoyllysine-residue succinyltransferase] S-succinyldihydrolipoyllysine (R02570, EC 2.3.1.61). Catalysed by multifunctional 2-oxoglutarate metabolism enzyme: kgd.
6) Enzyme N6-(dihydrolipoyl)lysine <=> Enzyme N6-(lipoyl)lysine. Enzyme N6-(dihydrolipoyl)lysine + NAD+ <=> Enzyme N6-(lipoyl)lysine + NADH + H+ (R07618, EC 1.8.1.4). Catalysed by dihydrolipoyl dehydrogenase: A8L33_09035, A8L33_10495.
7) Succinyl-CoA <=> Succinate. ATP + Succinate + CoA <=> ADP + Orthophosphate + Succinyl-CoA (R00405, EC 6.2.1.5). Catalysed by succinyl-CoA synthetase alpha subunit: A8L33_06860; succinyl-CoA synthetase beta subunit: A8L33_06855.
8) Succinate <=> Fumarate. Quinone + Succinate <=> Hydroquinone + Fumarate (R02164, EC 1.3.5.1). Catalysed by succinate dehydrogenase flavoprotein subunit: A8L33_07170; succinate dehydrogenase iron-sulfur subunit: A8L33_07165; succinate dehydrogenase cytochrome b subunit: A8L33_07180; succinate dehydrogenase membrane anchor subunit: A8L33_07175.
9) Fumarate <=> (S)-Malate. (S)-Malate <=> Fumarate + H2O (R01082, EC 4.2.1.2). Catalysed by fumarate hydratase, class II: aspA (A8L33_12405).
10) (S)-Malate <=> Oxaloacetate. (S)-Malate + NAD+ <=> Oxaloacetate + NADH + H+ (R00342, EC 1.1.1.37). Catalysed by malate dehydrogenase: A8L33_04715. Alternatively: (S)-Malate + Quinone <=> Oxaloacetate + Hydroquinone (R00361, EC 1.1.5.4). Catalysed by malate dehydrogenase (quinone): A8L33_13850.

Pentose phosphate pathway (Pentose phosphate cycle) (module M00004, complete in this genome)
1) beta-D-Glucose 6-phosphate <=> D-Glucono-1,5-lactone 6-phosphate. beta-D-Glucose 6-phosphate + NADP+ <=> D-Glucono-1,5-lactone 6-phosphate + NADPH + H+ (R02736, EC 1.1.1.363, 1.1.1.49). Catalysed by glucose-6-phosphate 1-dehydrogenase: A8L33_09480. Alternatively: beta-D-Glucose 6-phosphate + NAD+ <=> D-Glucono-1,5-lactone 6-phosphate + NADH + H+ (R10907, EC 1.1.1.363). Catalysed by glucose-6-phosphate 1-dehydrogenase: A8L33_09480.
2) D-Glucono-1,5-lactone 6-phosphate <=> 6-Phospho-D-gluconate. D-Glucono-1,5-lactone 6-phosphate + H2O <=> 6-Phospho-D-gluconate (R02035, EC 3.1.1.31). Catalysed by 6-phosphogluconolactonase: A8L33_09470.
3) 6-Phospho-D-gluconate <=> D-Ribulose 5-phosphate. 6-Phospho-D-gluconate + NADP+ <=> D-Ribulose 5-phosphate + CO2 + NADPH + H+ (R01528, EC 1.1.1.44). Catalysed by 6-phosphogluconate dehydrogenase: A8L33_12645. Alternatively: 6-Phospho-D-gluconate + NAD+ <=> D-Ribulose 5-phosphate + CO2 + NADH + H+ (R10221, EC 1.1.1.343). Catalysed by 6-phosphogluconate dehydrogenase: A8L33_12645.
4) D-Ribulose 5-phosphate <=> D-Xylulose 5-phosphate (R01529, EC 5.1.3.1). Catalysed by ribulose-phosphate 3-epimerase: A8L33_10170.
5) From the product of step 3: D-Ribulose 5-phosphate <=> D-Ribose 5-phosphate. D-Ribose 5-phosphate <=> D-Ribulose 5-phosphate (R01056, EC 5.3.1.6). Catalysed by ribose 5-phosphate isomerase B: A8L33_11105.
6) D-Ribose 5-phosphate + D-Xylulose 5-phosphate <=> Sedoheptulose 7-phosphate + D-Glyceraldehyde 3-phosphate. Sedoheptulose 7-phosphate + D-Glyceraldehyde 3-phosphate <=> D-Ribose 5-phosphate + D-Xylulose 5-phosphate (R01641, EC 2.2.1.1). Catalysed by transketolase: A8L33_09495.
7) Sedoheptulose 7-phosphate + D-Glyceraldehyde 3-phosphate <=> D-Erythrose 4-phosphate + D-Fructose 6-phosphate (R08575, EC 2.2.1.2). Catalysed by transaldolase: A8L33_09490.
8) D-Erythrose 4-phosphate + D-Xylulose 5-phosphate <=> D-Fructose 6-phosphate + D-Glyceraldehyde 3-phosphate. D-Fructose 6-phosphate + D-Glyceraldehyde 3-phosphate <=> D-Erythrose 4-phosphate + D-Xylulose 5-phosphate (R01067, EC 2.2.1.1). Catalysed by transketolase: A8L33_09495.
9) D-Fructose 6-phosphate <=> alpha-D-Glucose 6-phosphate. alpha-D-Glucose 6-phosphate <=> D-Fructose 6-phosphate (R13199, EC 5.3.1.9). Catalysed by glucose-6-phosphate isomerase: A8L33_00955, A8L33_09485.
10) alpha-D-Glucose 6-phosphate <=> beta-D-Glucose 6-phosphate (R02739, EC 5.3.1.9). Catalysed by glucose-6-phosphate isomerase: A8L33_00955, A8L33_09485.

Valine/isoleucine biosynthesis, pyruvate => valine / 2-oxobutanoate => isoleucine (module M00019, complete in this genome)
1) Pyruvate <=> (S)-2-Acetolactate. (S)-2-Acetolactate + CO2 <=> 2 Pyruvate (R00226, EC 2.2.1.6). Catalysed by acetolactate synthase I/II/III large subunit: A8L33_05090, A8L33_07030, A8L33_11635; acetolactate synthase I/III small subunit: A8L33_11630.
2) (S)-2-Acetolactate <=> 3-Hydroxy-3-methyl-2-oxobutanoic acid (R05071, EC 1.1.1.86). Catalysed by ketol-acid reductoisomerase: A8L33_11625.
3) 3-Hydroxy-3-methyl-2-oxobutanoic acid => (R)-2,3-Dihydroxy-3-methylbutanoate. (R)-2,3-Dihydroxy-3-methylbutanoate + NADP+ <=> 3-Hydroxy-3-methyl-2-oxobutanoic acid + NADPH + H+ (R04440, EC 1.1.1.86). Catalysed by ketol-acid reductoisomerase: A8L33_11625.
* Alternative to steps 2-3: (S)-2-Acetolactate => (R)-2,3-Dihydroxy-3-methylbutanoate. (R)-2,3-Dihydroxy-3-methylbutanoate + NADP+ <=> (S)-2-Acetolactate + NADPH + H+ (R04439, EC 1.1.1.86). Catalysed by ketol-acid reductoisomerase: A8L33_11625.
4) (R)-2,3-Dihydroxy-3-methylbutanoate <=> 3-Methyl-2-oxobutanoic acid. (R)-2,3-Dihydroxy-3-methylbutanoate <=> 3-Methyl-2-oxobutanoic acid + H2O (R04441, EC 4.2.1.9). Catalysed by dihydroxy-acid dehydratase: A8L33_11640.
5) 3-Methyl-2-oxobutanoic acid <=> L-Valine. L-Valine + 2-Oxoglutarate <=> 3-Methyl-2-oxobutanoic acid + L-Glutamate (R01214, EC 2.6.1.42). Catalysed by branched-chain amino acid aminotransferase: A8L33_11590.
6) New starting compound: 2-Oxobutanoate <=> (S)-2-Aceto-2-hydroxybutanoate. Pyruvate + 2-Oxobutanoate <=> (S)-2-Aceto-2-hydroxybutanoate + CO2 (R08648, EC 2.2.1.6). Catalysed by acetolactate synthase I/II/III large subunit: A8L33_05090, A8L33_07030, A8L33_11635; acetolactate synthase I/III small subunit: A8L33_11630.
7) (S)-2-Aceto-2-hydroxybutanoate <=> (R)-3-Hydroxy-3-methyl-2-oxopentanoate (R05069, EC 1.1.1.86). Catalysed by ketol-acid reductoisomerase: A8L33_11625.
8) (R)-3-Hydroxy-3-methyl-2-oxopentanoate => (R)-2,3-Dihydroxy-3-methylpentanoate. (R)-2,3-Dihydroxy-3-methylpentanoate + NADP+ <=> (R)-3-Hydroxy-3-methyl-2-oxopentanoate + NADPH + H+ (R05068, EC 1.1.1.86). Catalysed by ketol-acid reductoisomerase: A8L33_11625.
9) (R)-2,3-Dihydroxy-3-methylpentanoate <=> (S)-3-Methyl-2-oxopentanoic acid. (R)-2,3-Dihydroxy-3-methylpentanoate <=> (S)-3-Methyl-2-oxopentanoic acid + H2O (R05070, EC 4.2.1.9). Catalysed by dihydroxy-acid dehydratase: A8L33_11640.
10) (S)-3-Methyl-2-oxopentanoic acid <=> L-Isoleucine. L-Isoleucine + 2-Oxoglutarate <=> (S)-3-Methyl-2-oxopentanoic acid + L-Glutamate (R02199, EC 2.6.1.42). Catalysed by branched-chain amino acid aminotransferase: A8L33_11590.

De novo purine biosynthesis, PRPP + glutamine => IMP (module M00048, complete in this genome)
1) 5-Phospho-alpha-D-ribose 1-diphosphate + L-Glutamine <=> 5-Phosphoribosylamine. 5-Phosphoribosylamine + Diphosphate + L-Glutamate <=> L-Glutamine + 5-Phospho-alpha-D-ribose 1-diphosphate + H2O (R01072, EC 2.4.2.14). Catalysed by amidophosphoribosyltransferase: A8L33_04515.
2) 5-Phosphoribosylamine <=> 5'-Phosphoribosylglycinamide. ATP + 5-Phosphoribosylamine + Glycine <=> ADP + Orthophosphate + 5'-Phosphoribosylglycinamide (R04144, EC 6.3.4.13). Catalysed by phosphoribosylamine---glycine ligase: A8L33_04485.
3) 5'-Phosphoribosylglycinamide <=> 5'-Phosphoribosyl-N-formylglycinamide. 10-Formyltetrahydrofolate + 5'-Phosphoribosylglycinamide <=> Tetrahydrofolate + 5'-Phosphoribosyl-N-formylglycinamide (R04325, EC 2.1.2.2). Catalysed by phosphoribosylglycinamide formyltransferase 1: A8L33_06885.
4) 5'-Phosphoribosyl-N-formylglycinamide <=> 2-(Formamido)-N1-(5'-phosphoribosyl)acetamidine. ATP + 5'-Phosphoribosyl-N-formylglycinamide + L-Glutamine + H2O <=> ADP + Orthophosphate + 2-(Formamido)-N1-(5'-phosphoribosyl)acetamidine + L-Glutamate (R04463, EC 6.3.5.3). Catalysed by phosphoribosylformylglycinamidine synthase subunit PurS: A8L33_04405; phosphoribosylformylglycinamidine synthase subunit PurQ / glutaminase: A8L33_04400; phosphoribosylformylglycinamidine synthase subunit PurL: A8L33_04220.
5) 2-(Formamido)-N1-(5'-phosphoribosyl)acetamidine <=> Aminoimidazole ribotide. ATP + 2-(Formamido)-N1-(5'-phosphoribosyl)acetamidine <=> ADP + Orthophosphate + Aminoimidazole ribotide (R04208, EC 6.3.3.1). Catalysed by phosphoribosylformylglycinamidine cyclo-ligase: A8L33_04510.
6) Aminoimidazole ribotide <=> 5-Carboxyamino-1-(5-phospho-D-ribosyl)imidazole. ATP + Aminoimidazole ribotide + HCO3- <=> ADP + Orthophosphate + 5-Carboxyamino-1-(5-phospho-D-ribosyl)imidazole (R07404, EC 6.3.4.18). Catalysed by 5-(carboxyamino)imidazole ribonucleotide synthase: A8L33_07350.
7) 5-Carboxyamino-1-(5-phospho-D-ribosyl)imidazole <=> 1-(5-Phospho-D-ribosyl)-5-amino-4-imidazolecarboxylate (R07405, EC 5.4.99.18). Catalysed by 5-(carboxyamino)imidazole ribonucleotide mutase: A8L33_07360.
8) 1-(5-Phospho-D-ribosyl)-5-amino-4-imidazolecarboxylate <=> 1-(5'-Phosphoribosyl)-5-amino-4-(N-succinocarboxamide)-imidazole. ATP + 1-(5-Phospho-D-ribosyl)-5-amino-4-imidazolecarboxylate + L-Aspartate <=> ADP + Orthophosphate + 1-(5'-Phosphoribosyl)-5-amino-4-(N-succinocarboxamide)-imidazole (R04591, EC 6.3.2.6). Catalysed by phosphoribosylaminoimidazole-succinocarboxamide synthase: A8L33_04435.
9) 1-(5'-Phosphoribosyl)-5-amino-4-(N-succinocarboxamide)-imidazole <=> 1-(5'-Phosphoribosyl)-5-amino-4-imidazolecarboxamide. 1-(5'-Phosphoribosyl)-5-amino-4-(N-succinocarboxamide)-imidazole <=> Fumarate + 1-(5'-Phosphoribosyl)-5-amino-4-imidazolecarboxamide (R04559, EC 4.3.2.2). Catalysed by adenylosuccinate lyase: A8L33_03095.
10) 1-(5'-Phosphoribosyl)-5-amino-4-imidazolecarboxamide <=> 1-(5'-Phosphoribosyl)-5-formamido-4-imidazolecarboxamide. 10-Formyltetrahydrofolate + 1-(5'-Phosphoribosyl)-5-amino-4-imidazolecarboxamide <=> Tetrahydrofolate + 1-(5'-Phosphoribosyl)-5-formamido-4-imidazolecarboxamide (R04560, EC 2.1.2.3). Catalysed by phosphoribosylaminoimidazolecarboxamide formyltransferase / IMP cyclohydrolase: A8L33_06890.
11) 1-(5'-Phosphoribosyl)-5-formamido-4-imidazolecarboxamide <=> IMP. IMP + H2O <=> 1-(5'-Phosphoribosyl)-5-formamido-4-imidazolecarboxamide (R01127, EC 3.5.4.10). Catalysed by phosphoribosylaminoimidazolecarboxamide formyltransferase / IMP cyclohydrolase: A8L33_06890.

Histidine biosynthesis, PRPP => histidine (module M00026, complete in this genome)
1) 5-Phospho-alpha-D-ribose 1-diphosphate <=> 1-(5-Phospho-D-ribosyl)-ATP. 1-(5-Phospho-D-ribosyl)-ATP + Diphosphate <=> ATP + 5-Phospho-alpha-D-ribose 1-diphosphate (R01071, EC 2.4.2.17). Catalysed by ATP phosphoribosyltransferase: A8L33_10180.
2) 1-(5-Phospho-D-ribosyl)-ATP <=> Phosphoribosyl-AMP. 1-(5-Phospho-D-ribosyl)-ATP + H2O <=> Phosphoribosyl-AMP + Diphosphate (R04035, EC 3.6.1.31). Catalysed by phosphoribosyl-ATP pyrophosphohydrolase: A8L33_10175.
3) Phosphoribosyl-AMP <=> 5-(5-Phospho-D-ribosylaminoformimino)-1-(5-phosphoribosyl)-imidazole-4-carboxamide. Phosphoribosyl-AMP + H2O <=> 5-(5-Phospho-D-ribosylaminoformimino)-1-(5-phosphoribosyl)-imidazole-4-carboxamide (R04037, EC 3.5.4.19). Catalysed by phosphoribosyl-AMP cyclohydrolase: A8L33_10190.
4) 5-(5-Phospho-D-ribosylaminoformimino)-1-(5-phosphoribosyl)-imidazole-4-carboxamide <=> N-(5'-Phospho-D-1'-ribulosylformimino)-5-amino-1-(5''-phospho-D-ribosyl)-4-imidazolecarboxamide (R04640, EC 5.3.1.16). Catalysed by phosphoribosyl isomerase A: A8L33_08600.
5) N-(5'-Phospho-D-1'-ribulosylformimino)-5-amino-1-(5''-phospho-D-ribosyl)-4-imidazolecarboxamide <=> D-erythro-1-(Imidazol-4-yl)glycerol 3-phosphate. N-(5'-Phospho-D-1'-ribulosylformimino)-5-amino-1-(5''-phospho-D-ribosyl)-4-imidazolecarboxamide + L-Glutamine <=> D-erythro-1-(Imidazol-4-yl)glycerol 3-phosphate + 1-(5'-Phosphoribosyl)-5-amino-4-imidazolecarboxamide + L-Glutamate (R04558, EC 4.3.2.10). Catalysed by imidazole glycerol-phosphate synthase subunit HisF: A8L33_10185; imidazole glycerol-phosphate synthase subunit HisH: A8L33_08595.
6) D-erythro-1-(Imidazol-4-yl)glycerol 3-phosphate <=> 3-(Imidazol-4-yl)-2-oxopropyl phosphate. D-erythro-1-(Imidazol-4-yl)glycerol 3-phosphate <=> 3-(Imidazol-4-yl)-2-oxopropyl phosphate + H2O (R03457, EC 4.2.1.19). Catalysed by imidazoleglycerol-phosphate dehydratase: A8L33_08590.
7) 3-(Imidazol-4-yl)-2-oxopropyl phosphate <=> L-Histidinol phosphate. L-Histidinol phosphate + 2-Oxoglutarate <=> 3-(Imidazol-4-yl)-2-oxopropyl phosphate + L-Glutamate (R03243, EC 2.6.1.9). Catalysed by histidinol-phosphate aminotransferase: A8L33_03070, A8L33_08585.
8) L-Histidinol phosphate <=> L-Histidinol. L-Histidinol phosphate + H2O <=> L-Histidinol + Orthophosphate (R03013, EC 3.1.3.15). Catalysed by histidinol-phosphatase: A8L33_11690.
9) L-Histidinol <=> L-Histidinal. L-Histidinol + NAD+ <=> L-Histidinal + NADH + H+ (R03012, EC 1.1.1.23). Catalysed by histidinol dehydrogenase: A8L33_09245.
10) L-Histidinal <=> L-Histidine. L-Histidinal + H2O + NAD+ <=> L-Histidine + NADH + H+ (R01163, EC 1.1.1.23). Catalysed by histidinol dehydrogenase: A8L33_09245.

C5 isoprenoid biosynthesis, non-mevalonate pathway (module M00096, complete in this genome)
1) D-Glyceraldehyde 3-phosphate + Pyruvate <=> 1-Deoxy-D-xylulose 5-phosphate. Pyruvate + D-Glyceraldehyde 3-phosphate <=> 1-Deoxy-D-xylulose 5-phosphate + CO2 (R05636, EC 2.2.1.7). Catalysed by 1-deoxy-D-xylulose-5-phosphate synthase: A8L33_10390.
2) 1-Deoxy-D-xylulose 5-phosphate <=> 2-C-Methyl-D-erythritol 4-phosphate. 2-C-Methyl-D-erythritol 4-phosphate + NADP+ <=> 1-Deoxy-D-xylulose 5-phosphate + NADPH + H+ (R05688, EC 1.1.1.267). Catalysed by 1-deoxy-D-xylulose-5-phosphate reductoisomerase: A8L33_08165.
3) 2-C-Methyl-D-erythritol 4-phosphate <=> 4-(Cytidine 5'-diphospho)-2-C-methyl-D-erythritol. 2-C-Methyl-D-erythritol 4-phosphate + CTP <=> 4-(Cytidine 5'-diphospho)-2-C-methyl-D-erythritol + Diphosphate (R05633, EC 2.7.7.60). Catalysed by 2-C-methyl-D-erythritol 4-phosphate cytidylyltransferase / 2-C-methyl-D-erythritol 2,4-cyclodiphosphate synthase: A8L33_13590.
4) 4-(Cytidine 5'-diphospho)-2-C-methyl-D-erythritol <=> 2-Phospho-4-(cytidine 5'-diphospho)-2-C-methyl-D-erythritol. 4-(Cytidine 5'-diphospho)-2-C-methyl-D-erythritol + ATP <=> 2-Phospho-4-(cytidine 5'-diphospho)-2-C-methyl-D-erythritol + ADP (R05634, EC 2.7.1.148). Catalysed by 4-diphosphocytidyl-2-C-methyl-D-erythritol kinase: A8L33_12725.
5) 2-Phospho-4-(cytidine 5'-diphospho)-2-C-methyl-D-erythritol <=> 2-C-Methyl-D-erythritol 2,4-cyclodiphosphate. 2-Phospho-4-(cytidine 5'-diphospho)-2-C-methyl-D-erythritol <=> 2-C-Methyl-D-erythritol 2,4-cyclodiphosphate + CMP (R05637, EC 4.6.1.12). Catalysed by 2-C-methyl-D-erythritol 4-phosphate cytidylyltransferase / 2-C-methyl-D-erythritol 2,4-cyclodiphosphate synthase: A8L33_13590.
6) 2-C-Methyl-D-erythritol 2,4-cyclodiphosphate <=> 1-Hydroxy-2-methyl-2-butenyl 4-diphosphate. 2-C-Methyl-D-erythritol 2,4-cyclodiphosphate + 2 Reduced ferredoxin <=> 1-Hydroxy-2-methyl-2-butenyl 4-diphosphate + H2O + 2 Oxidized ferredoxin (R08689, EC 1.17.7.1). Catalysed by (E)-4-hydroxy-3-methylbut-2-enyl-diphosphate synthase: A8L33_08185. Alternatively: 1-Hydroxy-2-methyl-2-butenyl 4-diphosphate + H2O + Oxidized flavodoxin <=> 2-C-Methyl-D-erythritol 2,4-cyclodiphosphate + Reduced flavodoxin (R10859, EC 1.17.7.3). Catalysed by (E)-4-hydroxy-3-methylbut-2-enyl-diphosphate synthase: A8L33_08185.
7) 1-Hydroxy-2-methyl-2-butenyl 4-diphosphate <=> Isopentenyl diphosphate. 1-Hydroxy-2-methyl-2-butenyl 4-diphosphate + 2 Reduced ferredoxin + 2 H+ <=> Isopentenyl diphosphate + 2 Oxidized ferredoxin + H2O (R05884, EC 1.17.7.4). Catalysed by 4-hydroxy-3-methylbut-2-en-1-yl diphosphate reductase: A8L33_12380.
8) Isopentenyl diphosphate <=> Dimethylallyl diphosphate (R01123, EC 5.3.3.2). Catalysed by isopentenyl-diphosphate Delta-isomerase: A8L33_11925.

Deoxyribonucleotide biosynthesis, ADP/GDP/CDP/UDP => dATP/dGTP/dCTP/dUTP (module M00053, complete in this genome)
1) ADP <=> dADP. dADP + Thioredoxin disulfide + H2O <=> Thioredoxin + ADP (R02017, EC 1.17.4.1). Catalysed by ribonucleoside-diphosphate reductase alpha chain: A8L33_12945; ribonucleoside-diphosphate reductase beta chain: A8L33_12940.
2) dADP <=> dATP. ATP + dADP <=> ADP + dATP (R01137, EC 2.7.4.6). Catalysed by nucleoside-diphosphate kinase: A8L33_11005.
3) New starting compound: GDP <=> dGDP. dGDP + Thioredoxin disulfide + H2O <=> GDP + Thioredoxin (R02019, EC 1.17.4.1). Catalysed by ribonucleoside-diphosphate reductase alpha chain: A8L33_12945; ribonucleoside-diphosphate reductase beta chain: A8L33_12940.
4) dGDP <=> dGTP. ATP + dGDP <=> ADP + dGTP (R01857, EC 2.7.4.6). Catalysed by nucleoside-diphosphate kinase: A8L33_11005.
5) New starting compound: CDP <=> dCDP. dCDP + Thioredoxin disulfide + H2O <=> Thioredoxin + CDP (R02024, EC 1.17.4.1). Catalysed by ribonucleoside-diphosphate reductase alpha chain: A8L33_12945; ribonucleoside-diphosphate reductase beta chain: A8L33_12940.
6) dCDP <=> dCTP. ATP + dCDP <=> ADP + dCTP (R02326, EC 2.7.4.6). Catalysed by nucleoside-diphosphate kinase: A8L33_11005.
7) New starting compound: UDP <=> dUDP. dUDP + Thioredoxin disulfide + H2O <=> Thioredoxin + UDP (R02018, EC 1.17.4.1). Catalysed by ribonucleoside-diphosphate reductase alpha chain: A8L33_12945; ribonucleoside-diphosphate reductase beta chain: A8L33_12940.
8) dUDP <=> dUTP. ATP + dUDP <=> ADP + dUTP (R02331, EC 2.7.4.6). Catalysed by nucleoside-diphosphate kinase: A8L33_11005.

Methylcitrate cycle (module M00982, complete in this genome)
1) Oxaloacetate + Propanoyl-CoA <=> 2-Methylcitrate. 2-Methylcitrate + CoA <=> Propanoyl-CoA + Oxaloacetate + H2O (R00931, EC 2.3.3.5). Catalysed by 2-methylcitrate synthase: A8L33_02165.
2) 2-Methylcitrate <=> 2-Methyl-trans-aconitate. Reaction R11263.
3) 2-Methyl-trans-aconitate <=> (Z)-But-2-ene-1,2,3-tricarboxylate. Reaction R11264.
* Alternative to steps 2-3: 2-Methylcitrate <=> (Z)-But-2-ene-1,2,3-tricarboxylate. 2-Methylcitrate <=> (Z)-But-2-ene-1,2,3-tricarboxylate + H2O (R04424, EC 4.2.1.79). Catalysed by 2-methylcitrate dehydratase: A8L33_02175.
4) (Z)-But-2-ene-1,2,3-tricarboxylate <=> (2S,3R)-3-Hydroxybutane-1,2,3-tricarboxylate. (2S,3R)-3-Hydroxybutane-1,2,3-tricarboxylate <=> (Z)-But-2-ene-1,2,3-tricarboxylate + H2O (R04425, EC 4.2.1.99). Catalysed by aconitate hydratase A / 2-methylisocitrate dehydratase: acnA.
5) (2S,3R)-3-Hydroxybutane-1,2,3-tricarboxylate <=> Succinate. (2S,3R)-3-Hydroxybutane-1,2,3-tricarboxylate <=> Pyruvate + Succinate (R00409, EC 4.1.3.30). Catalysed by isocitrate/methylisocitrate lyase: A8L33_00240; methylisocitrate lyase: A8L33_02170.
6) Succinate <=> Fumarate. Reaction R02164 (A8L33_07170, A8L33_07165, A8L33_07180, A8L33_07175), as in step 8 of module M00009.
7) Fumarate <=> (S)-Malate. Reaction R01082 (aspA), as in step 9 of module M00009.
8) (S)-Malate <=> Oxaloacetate. Reaction R00342 (A8L33_04715), as in step 10 of module M00009. Alternatively: Reaction R00361 (A8L33_13850), as in step 10 of module M00009.

UDP-MurNAc biosynthesis, Fru-6P => UDP-MurNAc (module M00995, complete in this genome)
1) D-Fructose 6-phosphate <=> D-Glucosamine 6-phosphate. L-Glutamine + D-Fructose 6-phosphate <=> L-Glutamate + D-Glucosamine 6-phosphate (R00768, EC 2.6.1.16). Catalysed by glutamine---fructose-6-phosphate transaminase (isomerizing): A8L33_06500.
2) D-Glucosamine 6-phosphate <=> alpha-D-Glucosamine 1-phosphate. alpha-D-Glucosamine 1-phosphate <=> D-Glucosamine 6-phosphate (R02060, EC 5.4.2.10). Catalysed by phosphoglucosamine mutase: A8L33_06465.
3) alpha-D-Glucosamine 1-phosphate <=> N-Acetyl-alpha-D-glucosamine 1-phosphate. Acetyl-CoA + alpha-D-Glucosamine 1-phosphate <=> CoA + N-Acetyl-alpha-D-glucosamine 1-phosphate (R05332, EC 2.3.1.157). Catalysed by bifunctional UDP-N-acetylglucosamine pyrophosphorylase / glucosamine-1-phosphate N-acetyltransferase: A8L33_12690.
4) N-Acetyl-alpha-D-glucosamine 1-phosphate <=> UDP-N-acetyl-alpha-D-glucosamine. UTP + N-Acetyl-alpha-D-glucosamine 1-phosphate <=> Diphosphate + UDP-N-acetyl-alpha-D-glucosamine (R00416, EC 2.7.7.23). Catalysed by bifunctional UDP-N-acetylglucosamine pyrophosphorylase / glucosamine-1-phosphate N-acetyltransferase: A8L33_12690.
5) UDP-N-acetyl-alpha-D-glucosamine <=> UDP-N-acetyl-3-(1-carboxyvinyl)-D-glucosamine. Phosphoenolpyruvate + UDP-N-acetyl-alpha-D-glucosamine <=> UDP-N-acetyl-3-(1-carboxyvinyl)-D-glucosamine + Orthophosphate (R00660, EC 2.5.1.7). Catalysed by UDP-N-acetylglucosamine 1-carboxyvinyltransferase: A8L33_11515.
6) UDP-N-acetyl-3-(1-carboxyvinyl)-D-glucosamine <=> UDP-N-acetylmuramate. UDP-N-acetylmuramate + NAD+ <=> UDP-N-acetyl-3-(1-carboxyvinyl)-D-glucosamine + NADH + H+ (R03191, EC 1.3.1.98). Catalysed by UDP-N-acetylmuramate dehydrogenase: A8L33_00250. Alternatively: UDP-N-acetylmuramate + NADP+ <=> UDP-N-acetyl-3-(1-carboxyvinyl)-D-glucosamine + NADPH + H+ (R03192, EC 1.3.1.98). Catalysed by UDP-N-acetylmuramate dehydrogenase: A8L33_00250.

Glyoxylate cycle (module M00012, complete in this genome)
1) Acetyl-CoA + Oxaloacetate <=> Citrate. Reaction R00351 (A8L33_12130, A8L33_02165), as in step 1 of module M00009.
2) Citrate <=> cis-Aconitate. Reaction R01325 (acnA), as in step 2 of module M00009.
3) cis-Aconitate <=> Isocitrate. Reaction R01900 (acnA), as in step 2 of module M00009.
4) Isocitrate <=> Glyoxylate. Isocitrate <=> Succinate + Glyoxylate (R00479, EC 4.1.3.1). Catalysed by isocitrate/methylisocitrate lyase: A8L33_00240.
5) Acetyl-CoA + Glyoxylate <=> (S)-Malate. (S)-Malate + CoA <=> Acetyl-CoA + H2O + Glyoxylate (R00472, EC 2.3.3.9). Catalysed by malate synthase: A8L33_00235.
6) (S)-Malate <=> Oxaloacetate. Reaction R00342 (A8L33_04715), as in step 10 of module M00009.

Lycopene biosynthesis, geranylgeranyl-PP => lycopene (module M00097, complete in this genome)
1) Geranylgeranyl diphosphate <=> Prephytoene diphosphate. 2 Geranylgeranyl diphosphate <=> Diphosphate + Prephytoene diphosphate (R02065, EC 2.5.1.32). Catalysed by 15-cis-phytoene synthase: A8L33_11935.
2) Prephytoene diphosphate <=> 15-cis-Phytoene. Prephytoene diphosphate <=> Diphosphate + 15-cis-Phytoene (R04218, EC 2.5.1.32). Catalysed by 15-cis-phytoene synthase: A8L33_11935.
3) 15-cis-Phytoene <=> 15,9'-dicis-Phytofluene. Reaction R09653.
4) 15,9'-dicis-Phytofluene <=> 9,15,9'-tricis-zeta-Carotene. Reaction R09654.
5) 9,15,9'-tricis-zeta-Carotene <=> 9,9'-dicis-zeta-Carotene. Reaction R09655.
6) 9,9'-dicis-zeta-Carotene <=> 7,9,9'-tricis-Neurosporene. Reaction R09656.
7) 7,9,9'-tricis-Neurosporene <=> 7,9,7',9'-tetracis-Lycopene. Reaction R09658.
8) 7,9,7',9'-tetracis-Lycopene <=> Lycopene. Reaction R07512.
9) From the product of step 2: 15-cis-Phytoene <=> all-trans-Phytofluene. 15-cis-Phytoene + Acceptor <=> all-trans-Phytofluene + Reduced acceptor (R09692, EC 1.3.99.28, 1.3.99.29, 1.3.99.31). Catalysed by phytoene desaturase: A8L33_06715.
10) all-trans-Phytofluene <=> all-trans-zeta-Carotene. all-trans-Phytofluene + Acceptor <=> all-trans-zeta-Carotene + Reduced acceptor (R04787, EC 1.3.99.28, 1.3.99.29, 1.3.99.31). Catalysed by phytoene desaturase: A8L33_06715.
11) all-trans-zeta-Carotene <=> all-trans-Neurosporene. all-trans-zeta-Carotene + Reduced acceptor + Oxygen <=> all-trans-Neurosporene + 2 H2O + Acceptor (R04798, EC 1.3.99.26, 1.3.99.28, 1.3.99.31). Catalysed by phytoene desaturase: A8L33_06715.
12) all-trans-Neurosporene <=> Lycopene. all-trans-Neurosporene + Reduced acceptor + Oxygen <=> Lycopene + Acceptor + 2 H2O (R04800, EC 1.3.99.26, 1.3.99.31). Catalysed by phytoene desaturase: A8L33_06715.

Pyrimidine deoxyribonucleotide biosynthesis, UDP => dTTP (module M00938, complete in this genome)
1) UDP <=> dUDP. Reaction R02018 (A8L33_12945, A8L33_12940), as in step 7 of module M00053.
2) dUDP <=> dUTP. Reaction R02331 (A8L33_11005), as in step 8 of module M00053.
3) dUTP <=> dUMP. dUTP + H2O <=> dUMP + Diphosphate (R02100, EC 3.6.1.23). Catalysed by dUTP diphosphatase: A8L33_10410.
4) dUMP <=> dTMP. dUMP + 5,10-Methylenetetrahydrofolate <=> Dihydrofolate + dTMP (R02101, EC 2.1.1.45). Catalysed by thymidylate synthase: A8L33_08470.
5) dTMP <=> dTDP. ATP + dTMP <=> ADP + dTDP (R02094, EC 2.7.4.9). Catalysed by dTMP kinase: A8L33_13750.
6) dTDP <=> dTTP. ATP + dTDP <=> ADP + dTTP (R02093, EC 2.7.4.6). Catalysed by nucleoside-diphosphate kinase: A8L33_11005.

Ornithine-ammonia cycle (module M00978, complete in this genome)
1) Ammonia <=> L-Glutamine. ATP + L-Glutamate + Ammonia <=> ADP + Orthophosphate + L-Glutamine (R00253, EC 6.3.1.2). Catalysed by glutamine synthetase: A8L33_10520, A8L33_10580.
2) L-Glutamine <=> Carbamoyl phosphate. 2 ATP + L-Glutamine + HCO3- + H2O <=> 2 ADP + Orthophosphate + L-Glutamate + Carbamoyl phosphate (R00575, EC 6.3.5.5). Catalysed by carbamoyl-phosphate synthase large subunit: A8L33_10095; carbamoyl-phosphate synthase small subunit: A8L33_10090.
3) Carbamoyl phosphate <=> L-Citrulline. Carbamoyl phosphate + L-Ornithine <=> Orthophosphate + L-Citrulline (R01398, EC 2.1.3.3). Catalysed by ornithine carbamoyltransferase: A8L33_08685.
4) L-Citrulline <=> N-(L-Arginino)succinate. ATP + L-Citrulline + L-Aspartate <=> AMP + Diphosphate + N-(L-Arginino)succinate (R01954, EC 6.3.4.5). Catalysed by argininosuccinate synthase: A8L33_04145.
5) N-(L-Arginino)succinate <=> L-Arginine. N-(L-Arginino)succinate <=> Fumarate + L-Arginine (R01086, EC 4.3.2.1). Catalysed by argininosuccinate lyase: A8L33_08695.
6) L-Arginine <=> CO2 + Ammonia. L-Arginine + 2 H2O <=> L-Ornithine + CO2 + 2 Ammonia (R13308, EC 3.5.3.27). Catalysed by arginine dihydrolase: A8L33_02015.

Ornithine biosynthesis, glutamate => ornithine (module M00028, complete in this genome)
1) L-Glutamate <=> N-Acetyl-L-glutamate. Acetyl-CoA + L-Glutamate <=> CoA + N-Acetyl-L-glutamate (R00259, EC 2.3.1.1). Catalysed by amino-acid N-acetyltransferase: A8L33_04930; glutamate N-acetyltransferase / amino-acid N-acetyltransferase: A8L33_08670.
2) N-Acetyl-L-glutamate <=> N-Acetyl-L-glutamate 5-phosphate. ATP + N-Acetyl-L-glutamate <=> ADP + N-Acetyl-L-glutamate 5-phosphate (R02649, EC 2.7.2.8). Catalysed by acetylglutamate kinase: A8L33_08675.
3) N-Acetyl-L-glutamate 5-phosphate <=> N-Acetyl-L-glutamate 5-semialdehyde. N-Acetyl-L-glutamate 5-semialdehyde + Orthophosphate + NADP+ <=> N-Acetyl-L-glutamate 5-phosphate + NADPH + H+ (R03443, EC 1.2.1.38). Catalysed by N-acetyl-gamma-glutamyl-phosphate reductase: A8L33_08665.
4) N-Acetyl-L-glutamate 5-semialdehyde <=> N-Acetylornithine. N-Acetylornithine + 2-Oxoglutarate <=> N-Acetyl-L-glutamate 5-semialdehyde + L-Glutamate (R02283, EC 2.6.1.11). Catalysed by acetylornithine/N-succinyldiaminopimelate aminotransferase: A8L33_08680.
5) N-Acetylornithine <=> L-Ornithine. N-Acetylornithine + L-Glutamate <=> L-Ornithine + N-Acetyl-L-glutamate (R02282, EC 2.3.1.35). Catalysed by glutamate N-acetyltransferase / amino-acid N-acetyltransferase: A8L33_08670.

Guanine ribonucleotide biosynthesis, IMP => GDP,GTP (module M00050, complete in this genome)
1) IMP <=> Xanthosine 5'-phosphate. IMP + NAD+ + H2O <=> Xanthosine 5'-phosphate + NADH + H+ (R01130, EC 1.1.1.205). Catalysed by IMP dehydrogenase: A8L33_06670, A8L33_06680.
2) Xanthosine 5'-phosphate <=> GMP. ATP + Xanthosine 5'-phosphate + Ammonia <=> AMP + Diphosphate + GMP (R01230, EC 6.3.5.2). Catalysed by GMP synthase (glutamine-hydrolysing): A8L33_05375, A8L33_06705, A8L33_09020. Alternatively: ATP + Xanthosine 5'-phosphate + L-Glutamine + H2O <=> AMP + Diphosphate + GMP + L-Glutamate (R01231, EC 6.3.5.2). Catalysed by GMP synthase (glutamine-hydrolysing): A8L33_05375, A8L33_06705, A8L33_09020.
3) GMP <=> GDP. ATP + GMP <=> ADP + GDP (R00332, EC 2.7.4.8). Catalysed by guanylate kinase: A8L33_10105.
4) GDP <=> GTP. ATP + GDP <=> ADP + GTP (R00330, EC 2.7.4.6). Catalysed by nucleoside-diphosphate kinase: A8L33_11005.

Pyrimidine ribonucleotide biosynthesis, UMP => UDP/UTP,CDP/CTP (module M00052, complete in this genome)
1) UMP <=> UDP. ATP + UMP <=> ADP + UDP (R00158, EC 2.7.4.22). Catalysed by uridylate kinase: A8L33_11315.
2) UDP <=> UTP. ATP + UDP <=> ADP + UTP (R00156, EC 2.7.4.6). Catalysed by nucleoside-diphosphate kinase: A8L33_11005.
3) UTP <=> CTP. ATP + UTP + Ammonia <=> ADP + Orthophosphate + CTP (R00571, EC 6.3.4.2). Catalysed by CTP synthase: A8L33_08755. Alternatively: ATP + UTP + L-Glutamine + H2O <=> ADP + Orthophosphate + CTP + L-Glutamate (R00573, EC 6.3.4.2). Catalysed by CTP synthase: A8L33_08755.
4) CTP <=> CDP. ATP + CDP <=> ADP + CTP (R00570, EC 2.7.4.6). Catalysed by nucleoside-diphosphate kinase: A8L33_11005.

NAD biosynthesis, aspartate => quinolinate => NAD (module M00115, complete in this genome)
1) L-Aspartate <=> Iminoaspartate. L-Aspartate + Oxygen <=> Iminoaspartate + Hydrogen peroxide (R00481, EC 1.4.3.16). Catalysed by L-aspartate oxidase: A8L33_12240.
2) Iminoaspartate <=> Quinolinate. Quinolinate + 2 H2O + Orthophosphate <=> Iminoaspartate + Glycerone phosphate (R04292, EC 2.5.1.72). Catalysed by quinolinate synthase: A8L33_12235.
3) Quinolinate <=> Nicotinate D-ribonucleotide. Nicotinate D-ribonucleotide + Diphosphate + CO2 <=> Quinolinate + 5-Phospho-alpha-D-ribose 1-diphosphate (R03348, EC 2.4.2.19). Catalysed by nicotinate-nucleotide pyrophosphorylase (carboxylating): A8L33_12245.
4) Nicotinate D-ribonucleotide <=> Deamino-NAD+. ATP + Nicotinate D-ribonucleotide <=> Diphosphate + Deamino-NAD+ (R03005, EC 2.7.7.18). Catalysed by nicotinate-nucleotide adenylyltransferase: A8L33_10955.
5) Deamino-NAD+ <=> NAD+. ATP + Deamino-NAD+ + L-Glutamine + H2O <=> AMP + Diphosphate + NAD+ + L-Glutamate (R00257, EC 6.3.5.1). Catalysed by NAD+ synthase (glutamine-hydrolysing): A8L33_00730.

Coenzyme A biosynthesis, pantothenate => CoA (module M00120, complete in this genome)
1) Pantothenate <=> D-4'-Phosphopantothenate. ATP + Pantothenate <=> ADP + D-4'-Phosphopantothenate (R03018, EC 2.7.1.33). Catalysed by type I pantothenate kinase: A8L33_06495.
2) D-4'-Phosphopantothenate <=> (R)-4'-Phosphopantothenoyl-L-cysteine. CTP + D-4'-Phosphopantothenate + L-Cysteine <=> CMP + Diphosphate + (R)-4'-Phosphopantothenoyl-L-cysteine (R04231, EC 6.3.2.5). Catalysed by phosphopantothenoylcysteine decarboxylase / phosphopantothenate---cysteine ligase: A8L33_08280.
